One subsystem of AGORA2 Enterococcus faecium HF50106, a genome-scale metabolic model of Enterococcus faecium HF50106, version 2.01: 12 reactions and 5 genes.

reaction | equation | compartment | EC | gene rule | PMID
1-deoxy-D-xylulose 5-phosphate synthase | Glyceraldehyde 3-phosphate + H+ + Pyruvate => CO2 + 1-deoxy-D-xylulose 5-phosphate | cytosol | 4.1.3.37 | 1157482.3.1409.peg | -
1-deoxy-D-xylulose reductoisomerase | 1-deoxy-D-xylulose 5-phosphate + H+ + NADPH => 2-C-methyl-D-erythritol 4-phosphate + NADP+ | cytosol | 1.1.1.267 | - | -
2-C-methyl-D-erythritol 4-phosphate cytidylyltransferase | 2-C-methyl-D-erythritol 4-phosphate + CTP + H+ => 4-(cytidine 5-diphospho)-2-C-methyl-D-erythritol + Diphosphate | cytosol | 2.7.7.60 | SS1_RS09565 | -
4-(cytidine 5-diphospho)-2-C-methyl-D-erythritol kinase | 4-(cytidine 5-diphospho)-2-C-methyl-D-erythritol + ATP => 2-phospho-4-(cytidine 5-diphospho)-2-C-methyl-D-erythritol + ADP + H+ | cytosol | 2.7.1.148 | SS1_RS14335 | -
2-C-methyl-D-erythritol 2,4-cyclodiphosphate synthase | 2-phospho-4-(cytidine 5-diphospho)-2-C-methyl-D-erythritol => 2-C-methyl-D-erythritol 2,4-cyclodiphosphate + CMP | cytosol | 4.6.1.12 | - | -
2C-methyl-D-erythritol 2,4 cyclodiphosphate dehydratase | 2-C-methyl-D-erythritol 2,4-cyclodiphosphate + NADH => 1-hydroxy-2-methyl-2-(E)-butenyl 4-diphosphate + H2O + NAD+ | cytosol | 1.17.7.1 | - | -
1-hydroxy-2-methyl-2-(E)-butenyl 4-diphosphate reductase (dmpp) | 1-hydroxy-2-methyl-2-(E)-butenyl 4-diphosphate + H+ + NADH => Dimethylallyl diphosphate + H2O + NAD+ | cytosol | 1.17.1.2 | - | -
geranylgeranyltranstransferase | 2-trans,6-trans,10-trans-geranylgeranyl diphosphate(3-) + Isopentenyl diphosphate => all-trans-Pentaprenyl diphosphate + Diphosphate | cytosol | 2.5.1.81 | SS1_RS13915 or SS1_RS13910 | -
trans-pentaprenyltranstransferase | Isopentenyl diphosphate + all-trans-Pentaprenyl diphosphate => all-trans-Hexaprenyl diphosphate + Diphosphate | cytosol | 2.5.1.90 | SS1_RS13915 or SS1_RS13910 | -
trans-hexaprenyltranstransferase | all-trans-Hexaprenyl diphosphate + Isopentenyl diphosphate => all-trans-Heptaprenyl diphosphate + Diphosphate | cytosol | 2.5.1.30 | SS1_RS13910 and SS1_RS13915 | -
all-trans-Heptaprenyltransferase | all-trans-Heptaprenyl diphosphate + Isopentenyl diphosphate => all-trans-Octaprenyl diphosphate + Diphosphate | cytosol | 2.5.1.90 | - | -
prenyl transferase | Farnesyl diphosphate + 4 Isopentenyl diphosphate => all-trans-Heptaprenyl diphosphate + 4 Diphosphate | cytosol | 2.5.1.30 | - | -

Genes: SS1_RS14335, 1157482.3.1409.peg, SS1_RS13915, SS1_RS13910, SS1_RS09565

Subsystem: Terpenoid backbone biosynthesis